A KEGG organism pathway
Organism: Thioclava litoralis (Prokaryotes > Bacteria > Alphaproteobacteria > Thioclava)
Genes are placed on KEGG's reference pathway by orthology. The organism may not use every step.
Only part of this genome's gene assignments is listed here. (part 4 of 5)

[Further reactions]
GTP <=> 2,5-Diamino-6-(5-phospho-D-ribosylamino)pyrimidin-4(3H)-one. GTP + 4 H2O <=> Formate + 2,5-Diamino-6-(5-phospho-D-ribosylamino)pyrimidin-4(3H)-one + 2 Orthophosphate (R00425, EC 3.5.4.25). Catalysed by GTP cyclohydrolase II: ribA (RPE78_06590); 3,4-dihydroxy 2-butanone 4-phosphate synthase / GTP cyclohydrolase II: ribB (RPE78_02425).
2,5-Diamino-6-(5-phospho-D-ribosylamino)pyrimidin-4(3H)-one <=> 5-Amino-6-(5'-phosphoribosylamino)uracil. 2,5-Diamino-6-(5-phospho-D-ribosylamino)pyrimidin-4(3H)-one + H2O <=> 5-Amino-6-(5'-phosphoribosylamino)uracil + Ammonia (R03459, EC 3.5.4.26). Catalysed by diaminohydroxyphosphoribosylaminopyrimidine deaminase / 5-amino-6-(5-phosphoribosylamino)uracil reductase: ribD (RPE78_02450).
5-Amino-6-(5'-phosphoribosylamino)uracil <=> 5-Amino-6-(5'-phospho-D-ribitylamino)uracil. 5-Amino-6-(5'-phospho-D-ribitylamino)uracil + NADP+ <=> 5-Amino-6-(5'-phosphoribosylamino)uracil + NADPH + H+ (R03458, EC 1.1.1.193). Catalysed by diaminohydroxyphosphoribosylaminopyrimidine deaminase / 5-amino-6-(5-phosphoribosylamino)uracil reductase: ribD.
D-Ribulose 5-phosphate <=> L-3,4-Dihydroxybutan-2-one 4-phosphate. D-Ribulose 5-phosphate <=> L-3,4-Dihydroxybutan-2-one 4-phosphate + Formate (R07281, EC 4.1.99.12). Catalysed by 3,4-dihydroxy 2-butanone 4-phosphate synthase / GTP cyclohydrolase II: ribB.
Aminoimidazole ribotide <=> 4-Amino-2-methyl-5-(phosphooxymethyl)pyrimidine. Aminoimidazole ribotide + S-Adenosyl-L-methionine <=> 4-Amino-2-methyl-5-(phosphooxymethyl)pyrimidine + 5'-Deoxyadenosine + L-Methionine + Formate + CO (R03472, EC 4.1.99.17). Catalysed by phosphomethylpyrimidine synthase: thiC (RPE78_16945).
4-Amino-2-methyl-5-(phosphooxymethyl)pyrimidine <=> 4-Amino-5-hydroxymethyl-2-methylpyrimidine diphosphate. ATP + 4-Amino-2-methyl-5-(phosphooxymethyl)pyrimidine <=> ADP + 4-Amino-5-hydroxymethyl-2-methylpyrimidine diphosphate (R04509, EC 2.7.4.7). Catalysed by hydroxymethylpyrimidine/phosphomethylpyrimidine kinase: thiD (RPE78_04440).
Demethylmenaquinol <=> Menaquinol. Demethylmenaquinol + S-Adenosyl-L-methionine <=> Menaquinol + S-Adenosyl-L-homocysteine (R09736, EC 2.1.1.163). Catalysed by demethylmenaquinone methyltransferase / 2-methoxy-6-polyprenyl-1,4-benzoquinol methylase: ubiE.
D-Xylulose <=> D-Xylulose 5-phosphate. ATP + D-Xylulose <=> ADP + D-Xylulose 5-phosphate (R01639, EC 2.7.1.17). Catalysed by xylulokinase: xylB (RPE78_11225).
L-Homoserine <=> O-Succinyl-L-homoserine. Succinyl-CoA + L-Homoserine <=> CoA + O-Succinyl-L-homoserine (R01777, EC 2.3.1.46). Catalysed by homoserine O-succinyltransferase/O-acetyltransferase: metA (RPE78_11455).
L-Homocysteine <=> L-Methionine. 5-Methyltetrahydrofolate + L-Homocysteine <=> Tetrahydrofolate + L-Methionine (R00946, EC 2.1.1.13). Catalysed by 5-methyltetrahydrofolate--homocysteine methyltransferase: bmt (RPE78_10695), metH (RPE78_12800).
L-Homocysteine <=> L-Methionine. 5-Methyltetrahydropteroyltri-L-glutamate + L-Homocysteine <=> Tetrahydropteroyltri-L-glutamate + L-Methionine (R04405, EC 2.1.1.14). Catalysed by 5-methyltetrahydropteroyltriglutamate--homocysteine methyltransferase: RPE78_16280.
(3S)-3-Hydroxyadipyl-CoA <=> 3-Oxoadipyl-CoA. (3S)-3-Hydroxyadipyl-CoA + NAD+ <=> 3-Oxoadipyl-CoA + NADH + H+ (R06941, EC 1.1.1.157). Catalysed by 3-hydroxybutyryl-CoA dehydrogenase: RPE78_03515.
Coproporphyrin III <=> Fe-coproporphyrin III. Fe-coproporphyrin III + 2 H+ <=> Coproporphyrin III + Fe2+ (R11329, EC 4.99.1.9). Catalysed by protoporphyrin/coproporphyrin ferrochelatase: hemH.
Quinolinate <=> Nicotinate D-ribonucleotide. Nicotinate D-ribonucleotide + Diphosphate + CO2 <=> Quinolinate + 5-Phospho-alpha-D-ribose 1-diphosphate (R03348, EC 2.4.2.19). Catalysed by nicotinate-nucleotide pyrophosphorylase (carboxylating): nadC (RPE78_08825).
L-Leucine <=> 4-Methyl-2-oxopentanoate. L-Leucine + 2-Oxoglutarate <=> 4-Methyl-2-oxopentanoate + L-Glutamate (R01090, EC 2.6.1.42). Catalysed by branched-chain amino acid aminotransferase: RPE78_04190.
D-Mannose 6-phosphate <=> D-Mannose 1-phosphate (R01818, EC 5.4.2.8). Catalysed by phosphomannomutase: RPE78_17320.
Glycine <=> 5-Aminolevulinate. Succinyl-CoA + Glycine <=> 5-Aminolevulinate + CoA + CO2 (R00830, EC 2.3.1.37). Catalysed by 5-aminolevulinate synthase: hemA (RPE78_17080).
Indoleglycerol phosphate <=> Indole. Indoleglycerol phosphate <=> Indole + D-Glyceraldehyde 3-phosphate (R02340, EC 4.2.1.20). Catalysed by tryptophan synthase alpha chain: trpA.
Pantetheine 4'-phosphate <=> Dephospho-CoA. ATP + Pantetheine 4'-phosphate <=> Diphosphate + Dephospho-CoA (R03035, EC 2.7.7.3). Catalysed by pantetheine-phosphate adenylyltransferase: coaD (RPE78_00545).
Acetate <=> Acetyl-CoA. ATP + Acetate + CoA <=> AMP + Diphosphate + Acetyl-CoA (R00235, EC 6.2.1.1). Catalysed by acetyl-CoA synthetase: acs (RPE78_01370).
5,10-Methylenetetrahydrofolate <=> 5-Methyltetrahydrofolate. 5-Methyltetrahydrofolate + NAD+ <=> 5,10-Methylenetetrahydrofolate + NADH + H+ (R07168, EC 1.5.1.54). Catalysed by methylenetetrahydrofolate reductase (NADH): metF (RPE78_07475).
O-Phospho-L-serine <=> N-[(2S)-2-Amino-2-carboxyethyl]-L-glutamate. O-Phospho-L-serine + L-Glutamate <=> N-[(2S)-2-Amino-2-carboxyethyl]-L-glutamate + Orthophosphate (R11705, EC 2.5.1.140). Catalysed by N-(2-amino-2-carboxyethyl)-L-glutamate synthase: sbnA (RPE78_06735).
2-trans,6-trans-Farnesal <=> Farnesoic acid. 2-trans,6-trans-Farnesal + NAD+ + H2O <=> Farnesoic acid + NADH + H+ (R08146, EC 1.2.1.3). Catalysed by aldehyde dehydrogenase (NAD+): RPE78_07190.
L-Glutamine <=> Carbamoyl phosphate. 2 ATP + L-Glutamine + HCO3- + H2O <=> 2 ADP + Orthophosphate + L-Glutamate + Carbamoyl phosphate (R00575, EC 6.3.5.5). Catalysed by carbamoyl-phosphate synthase large subunit: carB (RPE78_08725); carbamoyl-phosphate synthase small subunit: carA (RPE78_10380).
N-Carbamoyl-L-aspartate <=> (S)-Dihydroorotate. (S)-Dihydroorotate + H2O <=> N-Carbamoyl-L-aspartate (R01993, EC 3.5.2.3). Catalysed by dihydroorotase: pyrC (RPE78_00415), pyrC (RPE78_04550).
Orotidine 5'-phosphate <=> UMP. Orotidine 5'-phosphate <=> UMP + CO2 (R00965, EC 4.1.1.23). Catalysed by orotidine-5'-phosphate decarboxylase: pyrF (RPE78_05165).
7,8-Diaminononanoate <=> Dethiobiotin. ATP + 7,8-Diaminononanoate + CO2 <=> ADP + Orthophosphate + Dethiobiotin (R03182, EC 6.3.3.3). Catalysed by dethiobiotin synthetase: bioD (RPE78_14315).
Dethiobiotin <=> Biotin. Dethiobiotin + Sulfur donor + 2 S-Adenosyl-L-methionine + 2 e- + 2 H+ <=> Biotin + 2 L-Methionine + 2 5'-Deoxyadenosine (R01078, EC 2.8.1.6). Catalysed by biotin synthase: bioB (RPE78_14325).
Urate <=> 5-Hydroxyisourate. Urate + NADH + H+ + Oxygen <=> 5-Hydroxyisourate + NAD+ + H2O (R09514, EC 1.14.13.113). Catalysed by FAD-dependent urate hydroxylase: hpxO (RPE78_14645).
5-Hydroxyisourate <=> 5-Hydroxy-2-oxo-4-ureido-2,5-dihydro-1H-imidazole-5-carboxylate. 5-Hydroxyisourate + H2O <=> 5-Hydroxy-2-oxo-4-ureido-2,5-dihydro-1H-imidazole-5-carboxylate (R06601, EC 3.5.2.17). Catalysed by 5-hydroxyisourate hydrolase: uraH (RPE78_00990).
(S)-Allantoin <=> Allantoate. (S)-Allantoin + H2O <=> Allantoate (R02425, EC 3.5.2.5). Catalysed by allantoinase: puuE (RPE78_00995).
L-Threonine <=> 2-Oxobutanoate. L-Threonine <=> 2-Oxobutanoate + Ammonia (R00996, EC 4.3.1.19). Catalysed by threonine dehydratase: ilvA (RPE78_06290).
L-Serine <=> O-Acetyl-L-serine. L-Serine + Acetyl-CoA <=> O-Acetyl-L-serine + CoA (R00586, EC 2.3.1.30). Catalysed by serine O-acetyltransferase: cysE (RPE78_13530).
(2R)-3-Sulfolactate <=> 3-Sulfopyruvate. (2R)-3-Sulfolactate + NAD+ <=> 3-Sulfopyruvate + NADH + H+ (R07136, EC 1.1.1.37). Catalysed by malate dehydrogenase: mdh.
Iminoaspartate <=> Quinolinate. Quinolinate + 2 H2O + Orthophosphate <=> Iminoaspartate + Glycerone phosphate (R04292, EC 2.5.1.72). Catalysed by quinolinate synthase: nadA (RPE78_06095).
3-Oxopropanoate <=> Acetyl-CoA. 3-Oxopropanoate + CoA + NAD+ <=> Acetyl-CoA + CO2 + NADH + H+ (R00705, EC 1.2.1.18, 1.2.1.27). Catalysed by malonate-semialdehyde dehydrogenase (acetylating) / methylmalonate-semialdehyde dehydrogenase: RPE78_00560.
3-Oxopropanoate <=> Acetyl-CoA. 3-Oxopropanoate + CoA + NADP+ <=> Acetyl-CoA + CO2 + NADPH + H+ (R00706, EC 1.2.1.18). Catalysed by malonate-semialdehyde dehydrogenase (acetylating) / methylmalonate-semialdehyde dehydrogenase: RPE78_00560.
O-Phospho-L-homoserine <=> L-Threonine. O-Phospho-L-homoserine + H2O <=> L-Threonine + Orthophosphate (R01466, EC 4.2.3.1). Catalysed by threonine synthase: thrC (RPE78_03890), thrC (RPE78_06715).
Dephospho-CoA <=> CoA. ATP + Dephospho-CoA <=> ADP + CoA (R00130, EC 2.7.1.24). Catalysed by dephospho-CoA kinase: coaE (RPE78_06085).
Trimethylamine <=> 2-(Methylthio)ethanesulfonate. Trimethylamine + Coenzyme M <=> 2-(Methylthio)ethanesulfonate + Dimethylamine (R09124, EC 2.1.1.250). Catalysed by trimethylamine---corrinoid protein Co-methyltransferase: RPE78_12010.
Acetoacetate <=> (R)-3-Hydroxybutanoate. (R)-3-Hydroxybutanoate + NAD+ <=> Acetoacetate + NADH + H+ (R01361, EC 1.1.1.30). Catalysed by 3-hydroxybutyrate dehydrogenase: RPE78_12660.
GTP <=> (8S)-3',8-Cyclo-7,8-dihydroguanosine 5'-triphosphate. GTP + S-Adenosyl-L-methionine + Reduced acceptor <=> (8S)-3',8-Cyclo-7,8-dihydroguanosine 5'-triphosphate + 5'-Deoxyadenosine + L-Methionine + Acceptor (R09394, EC 4.1.99.22). Catalysed by GTP 3',8-cyclase: moaA (RPE78_00745).
(8S)-3',8-Cyclo-7,8-dihydroguanosine 5'-triphosphate <=> Precursor Z. (8S)-3',8-Cyclo-7,8-dihydroguanosine 5'-triphosphate + H2O <=> Precursor Z + Diphosphate (R11372, EC 4.6.1.17). Catalysed by cyclic pyranopterin monophosphate synthase: moaC (RPE78_11055).
Molybdopterin <=> Adenylated molybdopterin. ATP + Molybdopterin <=> Diphosphate + Adenylated molybdopterin (R09726, EC 2.7.7.75). Catalysed by molybdopterin adenylyltransferase: mog (RPE78_06305).
L-Serine <=> Pyruvate. L-Serine <=> Pyruvate + Ammonia (R00220, EC 4.3.1.19). Catalysed by threonine dehydratase: ilvA.
3-Aminopropanal <=> beta-Alanine. 3-Aminopropanal + NAD+ + H2O <=> beta-Alanine + NADH + H+ (R00904, EC 1.2.1.3). Catalysed by aldehyde dehydrogenase (NAD+): RPE78_07190.
8-Amino-7-(carboxyamino)nonanoate <=> Dethiobiotin. 8-Amino-7-(carboxyamino)nonanoate + ATP <=> Dethiobiotin + ADP + Orthophosphate (R12934, EC 6.3.3.3). Catalysed by dethiobiotin synthetase: bioD.
GDP-mannose <=> GDP-4-dehydro-6-deoxy-D-mannose. GDP-mannose <=> GDP-4-dehydro-6-deoxy-D-mannose + H2O (R00888, EC 4.2.1.47). Catalysed by GDPmannose 4,6-dehydratase: gmd (RPE78_15805).
Agmatine <=> Putrescine. Agmatine + H2O <=> Putrescine + Urea (R01157, EC 3.5.3.11). Catalysed by agmatinase: speB (RPE78_11935).
N4-Acetylaminobutanal <=> 4-Acetamidobutanoate. N4-Acetylaminobutanal + NAD+ + H2O <=> 4-Acetamidobutanoate + NADH + H+ (R05050, EC 1.2.1.3). Catalysed by aldehyde dehydrogenase (NAD+): RPE78_07190.
L-Glutamate <=> L-Glutamyl 5-phosphate. ATP + L-Glutamate <=> ADP + L-Glutamyl 5-phosphate (R00239, EC 2.7.2.11). Catalysed by glutamate 5-kinase: proB (RPE78_01045).
(S)-Malate <=> Pyruvate + CO2. (S)-Malate + NADP+ <=> Pyruvate + CO2 + NADPH + H+ (R00216, EC 1.1.1.40). Catalysed by malate dehydrogenase (oxaloacetate-decarboxylating)(NADP+): RPE78_03740, RPE78_06005.
UDP-alpha-D-galactose <=> UDP-glucose. UDP-glucose <=> UDP-alpha-D-galactose (R00291, EC 5.1.3.2). Catalysed by UDP-glucose 4-epimerase: galE (RPE78_07795).
Hydroxyproline <=> cis-4-Hydroxy-D-proline (R03296, EC 5.1.1.8). Catalysed by 4-hydroxyproline epimerase: RPE78_18155.
2,5-Dioxopentanoate <=> 2-Oxoglutarate. 2,5-Dioxopentanoate + NADP+ + H2O <=> 2-Oxoglutarate + NADPH + H+ (R00264, EC 1.2.1.3). Catalysed by aldehyde dehydrogenase (NAD+): RPE78_07190.
4-Amino-5-hydroxymethyl-2-methylpyrimidine <=> 4-Amino-2-methyl-5-(phosphooxymethyl)pyrimidine. ATP + 4-Amino-5-hydroxymethyl-2-methylpyrimidine <=> ADP + 4-Amino-2-methyl-5-(phosphooxymethyl)pyrimidine (R03471, EC 2.7.1.49). Catalysed by hydroxymethylpyrimidine/phosphomethylpyrimidine kinase: thiD.
Isocitrate <=> Citrate. Citrate <=> Isocitrate (R01324, EC 4.2.1.3). Catalysed by aconitate hydratase 2 / 2-methylisocitrate dehydratase: RPE78_05520; aconitate hydratase A / 2-methylisocitrate dehydratase: acnA.
CDP-diacylglycerol <=> Phosphatidylserine. CDP-diacylglycerol + L-Serine <=> CMP + Phosphatidylserine (R01800, EC 2.7.8.8). Catalysed by CDP-diacylglycerol---serine O-phosphatidyltransferase: pssA (RPE78_10770).
gamma-L-Glutamyl-L-cysteine <=> Glutathione. ATP + gamma-L-Glutamyl-L-cysteine + Glycine <=> ADP + Orthophosphate + Glutathione (R00497, EC 6.3.2.3). Catalysed by glutathione synthase: gshB (RPE78_08635).
Choline <=> Betaine aldehyde. Choline + Acceptor <=> Betaine aldehyde + Reduced acceptor (R01025, EC 1.1.99.1). Catalysed by choline dehydrogenase: betA (RPE78_09945).
Nitrate <=> Nitrite. Nitrate + Hydroquinone <=> Nitrite + Quinone + H2O (R09497, EC 1.7.5.1). Catalysed by nitrate reductase / nitrite oxidoreductase, beta subunit: narH; nitrate reductase gamma subunit: narI.
D-Glucose 1-phosphate <=> D-Glucose 6-phosphate (R08639, EC 5.4.2.2). Catalysed by phosphoglucomutase: RPE78_12125.
Ubiquinone + NADH + H+ => Ubiquinol + NAD+. Ubiquinone + NADH + H+ + 4 H+ <=> Ubiquinol + NAD+ + 4 H+ (R11945, EC 7.1.1.2). Catalysed by NADH-quinone oxidoreductase subunit E: nuoE (RPE78_01255); NADH-quinone oxidoreductase subunit F: nuoF (RPE78_01245); NADH-quinone oxidoreductase subunit G: nuoG (RPE78_01235); NADH-quinone oxidoreductase subunit H: nuoH (RPE78_01225); NADH-quinone oxidoreductase subunit I: nuoI (RPE78_01220); NADH-quinone oxidoreductase subunit K: nuoK (RPE78_01205); NADH-quinone oxidoreductase subunit L: nuoL (RPE78_01200); NADH-quinone oxidoreductase subunit N: nuoN (RPE78_01190).
2-Oxoadipate <=> Glutaryl-CoA. 2-Oxoadipate + CoA + NAD+ <=> Glutaryl-CoA + CO2 + NADH + H+ (R01933, EC 1.2.1.-). Catalysed by dihydrolipoyl dehydrogenase: lpdA; 2-oxoglutarate dehydrogenase E2 component (dihydrolipoamide succinyltransferase): odhB.
Malonyl-[acyl-carrier protein] + Hexadecanoyl-[acp] <=> 3-Oxostearoyl-[acp]. Hexadecanoyl-[acp] + Malonyl-[acyl-carrier protein] <=> 3-Oxostearoyl-[acp] + Acyl-carrier protein + CO2 (R07762, EC 2.3.1.179, 2.3.1.41). Catalysed by 3-oxoacyl-[acyl-carrier-protein] synthase I: fabB; 3-oxoacyl-[acyl-carrier-protein] synthase II: fabF.
3-Oxostearoyl-[acp] <=> (3R)-3-Hydroxyoctadecanoyl-[acyl-carrier protein]. 3-Oxostearoyl-[acp] + NADPH + H+ <=> (3R)-3-Hydroxyoctadecanoyl-[acyl-carrier protein] + NADP+ (R07763, EC 1.1.1.100). Catalysed by 3-oxoacyl-[acyl-carrier protein] reductase: RPE78_10535, RPE78_15305.
(3R)-3-Hydroxyoctadecanoyl-[acyl-carrier protein] <=> (2E)-Octadecenoyl-[acp]. (3R)-3-Hydroxyoctadecanoyl-[acyl-carrier protein] <=> (2E)-Octadecenoyl-[acp] + H2O (R07764, EC 2.3.1.-, 4.2.1.-). Catalysed by 3-hydroxyacyl-[acyl-carrier-protein] dehydratase: fabZ.
Retinol <=> Retinal. Retinol + NAD+ <=> Retinal + NADH + H+ (R02124, EC 1.1.1.1). Catalysed by alcohol dehydrogenase, propanol-preferring: adhP (RPE78_11400).
CoA <=> Acyl-carrier protein. CoA + Apo-[acyl-carrier protein] <=> Adenosine 3',5'-bisphosphate + Acyl-carrier protein (R01625, EC 2.7.8.7, 2.7.8.-). Catalysed by holo-[acyl-carrier protein] synthase: acpS (RPE78_03620); 4'-phosphopantetheinyl transferase: RPE78_13975.
Pantetheine 4'-phosphate <=> Dephospho-CoA. Dephospho-CoA + H2O <=> Pantetheine 4'-phosphate + AMP (R03036, EC 3.6.1.9). Catalysed by nucleoside triphosphate diphosphatase: mazG (RPE78_12445).
Acetoacetyl-CoA <=> (S)-3-Hydroxybutanoyl-CoA. (S)-3-Hydroxybutanoyl-CoA + NADP+ <=> Acetoacetyl-CoA + NADPH + H+ (R01976, EC 1.1.1.157). Catalysed by 3-hydroxybutyryl-CoA dehydrogenase: RPE78_03515.
2-Chloro-3-oxoadipate <=> 2,5-Dichloro-4-oxohex-2-enedioate. 2,5-Dichloro-4-oxohex-2-enedioate + 2 NADH + 2 H+ <=> 2-Chloro-3-oxoadipate + Hydrochloric acid + 2 NAD+ (R06848, EC 1.3.1.32). Catalysed by maleylacetate reductase: RPE78_15125.
L-Glutamate <=> L-Glutamine. L-Glutamine + H2O <=> L-Glutamate + Ammonia (R00256, EC 3.5.1.2, 6.3.5.5). Catalysed by glutaminase: RPE78_16600; carbamoyl-phosphate synthase large subunit: carB; carbamoyl-phosphate synthase small subunit: carA; phosphoribosylformylglycinamidine synthase subunit PurQ / glutaminase: purQ.
L-Glutamate <=> D-Glutamate (R00260, EC 5.1.1.3). Catalysed by glutamate racemase: murI (RPE78_04935).
2-Oxoglutarate <=> L-Glutamate. 2 L-Glutamate + NADP+ <=> L-Glutamine + 2-Oxoglutarate + NADPH + H+ (R00114, EC 1.4.1.13). Catalysed by glutamate synthase (NADPH) large chain: gltB.
L-Glutamate <=> (S)-1-Pyrroline-5-carboxylate. (S)-1-Pyrroline-5-carboxylate + NAD+ + 2 H2O <=> L-Glutamate + NADH + H+ (R00707, EC 1.2.1.88). Catalysed by RHH-type transcriptional regulator, proline utilization regulon repressor / proline dehydrogenase / delta 1-pyrroline-5-carboxylate dehydrogenase: putA.
Glyoxylate <=> Glycolate. Glycolate + NADP+ <=> Glyoxylate + NADPH + H+ (R00465, EC 1.1.1.79). Catalysed by glyoxylate/hydroxypyruvate reductase: RPE78_17695.
L-erythro-4-Hydroxyglutamate <=> L-1-Pyrroline-3-hydroxy-5-carboxylate. L-1-Pyrroline-3-hydroxy-5-carboxylate + NAD+ + 2 H2O <=> L-erythro-4-Hydroxyglutamate + NADH + H+ (R04444, EC 1.2.1.88). Catalysed by RHH-type transcriptional regulator, proline utilization regulon repressor / proline dehydrogenase / delta 1-pyrroline-5-carboxylate dehydrogenase: putA.
L-erythro-4-Hydroxyglutamate <=> L-1-Pyrroline-3-hydroxy-5-carboxylate. L-1-Pyrroline-3-hydroxy-5-carboxylate + NADP+ + 2 H2O <=> L-erythro-4-Hydroxyglutamate + NADPH + H+ (R04445, EC 1.2.1.88). Catalysed by RHH-type transcriptional regulator, proline utilization regulon repressor / proline dehydrogenase / delta 1-pyrroline-5-carboxylate dehydrogenase: putA.
L-erythro-4-Hydroxyglutamate <=> L-4-Hydroxyglutamate semialdehyde. L-erythro-4-Hydroxyglutamate + NADH + H+ <=> L-4-Hydroxyglutamate semialdehyde + NAD+ + H2O (R05051, EC 1.2.1.88). Catalysed by RHH-type transcriptional regulator, proline utilization regulon repressor / proline dehydrogenase / delta 1-pyrroline-5-carboxylate dehydrogenase: putA.
(4R)-4-Hydroxy-2-oxoglutarate <=> L-erythro-4-Hydroxyglutamate. D-Aspartate + (4R)-4-Hydroxy-2-oxoglutarate <=> Oxaloacetate + L-erythro-4-Hydroxyglutamate (R05053, EC 2.6.1.21). Catalysed by D-alanine transaminase: RPE78_05375.
Pyridoxine <=> Pyridoxine phosphate. ATP + Pyridoxine <=> ADP + Pyridoxine phosphate (R01909, EC 2.7.1.35). Catalysed by pyridoxine kinase: pdxY (RPE78_14205).
Acetate <=> Acetyl adenylate. ATP + Acetate <=> Diphosphate + Acetyl adenylate (R00316, EC 6.2.1.1). Catalysed by acetyl-CoA synthetase: acs.
Acetyl adenylate <=> Acetyl-CoA. Acetyl adenylate + CoA <=> AMP + Acetyl-CoA (R00236, EC 6.2.1.1). Catalysed by acetyl-CoA synthetase: acs.
Acetaldehyde <=> Acetate. Acetaldehyde + NAD+ + H2O <=> Acetate + NADH + H+ (R00710, EC 1.2.1.3). Catalysed by aldehyde dehydrogenase (NAD+): RPE78_07190.
Acetaldehyde <=> Acetate. Acetaldehyde + NADP+ + H2O <=> Acetate + NADPH + H+ (R00711, EC 1.2.1.-). Catalysed by aldehyde dehydrogenase: adh (RPE78_13200).
alpha-D-Ribose 1,2-cyclic phosphate 5-phosphate <=> D-Ribose 1,5-bisphosphate. alpha-D-Ribose 1,2-cyclic phosphate 5-phosphate + H2O <=> D-Ribose 1,5-bisphosphate (R10205, EC 3.1.4.55). Catalysed by phosphoribosyl 1,2-cyclic phosphate phosphodiesterase: RPE78_01565.
Pyruvate <=> Acetyl-CoA. Pyruvate + CoA + NAD+ <=> Acetyl-CoA + CO2 + NADH + H+ (R00209, EC 1.2.1.104). Catalysed by pyruvate dehydrogenase E1 component subunit alpha: pdhA (RPE78_13515); dihydrolipoyl dehydrogenase: lpdA.
Pyruvate <=> (R)-Lactate. (R)-Lactate + NAD+ <=> Pyruvate + NADH + H+ (R00704, EC 1.1.1.28). Catalysed by D-lactate dehydrogenase (quinone): dld (RPE78_13360).
Pyruvate <=> D-Alanine. D-Alanine + 2-Oxoglutarate <=> Pyruvate + D-Glutamate (R01148, EC 2.6.1.21). Catalysed by D-alanine transaminase: RPE78_05375.
Pyruvate <=> D-Alanine. D-Amino acid + Pyruvate <=> 2-Oxo acid + D-Alanine (R01344, EC 2.6.1.21). Catalysed by D-alanine transaminase: RPE78_05375.
Pyruvate <=> Mercaptopyruvate. Mercaptopyruvate + Thioredoxin <=> Hydrogen sulfide + Pyruvate + Thioredoxin disulfide (R03105, EC 2.8.1.2). Catalysed by thiosulfate/3-mercaptopyruvate sulfurtransferase: sseA (RPE78_05080).
Pyruvate <=> (R)-Lactate. (R)-Lactate + Quinone <=> Pyruvate + Hydroquinone (R11591, EC 1.1.5.12). Catalysed by D-lactate dehydrogenase (quinone): dld.
Phosphoenolpyruvate <=> Pyruvate. Nucleoside triphosphate + Pyruvate <=> NDP + Phosphoenolpyruvate (R02320, EC 2.7.1.40). Catalysed by pyruvate kinase: RPE78_03835, pyk.
2-Oxoglutarate <=> Succinyl-CoA. 2-Oxoglutarate + CoA + NAD+ <=> Succinyl-CoA + CO2 + NADH + H+ (R08549, EC 1.2.1.105). Catalysed by dihydrolipoyl dehydrogenase: lpdA; 2-oxoglutarate dehydrogenase E2 component (dihydrolipoamide succinyltransferase): odhB.
D-Glutamate <=> D-Glutamine. D-Glutamine + H2O <=> D-Glutamate + Ammonia (R01579, EC 3.5.1.2). Catalysed by glutaminase: RPE78_16600; phosphoribosylformylglycinamidine synthase subunit PurQ / glutaminase: purQ.
2-Hydroxy-6-oxoocta-2,4,7-trienoate <=> 3-Vinylcatechol. 3-Vinylcatechol + Oxygen <=> 2-Hydroxy-6-oxoocta-2,4,7-trienoate (R05404, EC 1.13.11.2). Catalysed by catechol 2,3-dioxygenase: RPE78_04115.
(S)-Methylmalonate semialdehyde <=> Propanoyl-CoA. (S)-Methylmalonate semialdehyde + CoA + NAD+ <=> Propanoyl-CoA + CO2 + NADH + H+ (R00935, EC 1.2.1.27). Catalysed by malonate-semialdehyde dehydrogenase (acetylating) / methylmalonate-semialdehyde dehydrogenase: RPE78_00560.
(S)-Methylmalonate semialdehyde <=> Methylmalonate. (S)-Methylmalonate semialdehyde + NAD+ + H2O <=> Methylmalonate + NADH + H+ (R03869, EC 1.2.1.3). Catalysed by aldehyde dehydrogenase (NAD+): RPE78_07190.
D-Phenylalanine <=> Phenylpyruvate. D-Phenylalanine + 2-Oxoglutarate <=> Phenylpyruvate + D-Glutamate (R01582, EC 2.6.1.21). Catalysed by D-alanine transaminase: RPE78_05375.
2-Phenylacetamide <=> Phenylacetic acid. 2-Phenylacetamide + H2O <=> Phenylacetic acid + Ammonia (R02540, EC 3.5.1.4). Catalysed by amidase: RPE78_15935.
L-Phenylalanine <=> 2-Phenylacetamide. L-Phenylalanine + Oxygen <=> 2-Phenylacetamide + CO2 (R00698, EC 1.11.1.21). Catalysed by catalase-peroxidase: katG (RPE78_17700).
4-Coumaryl alcohol <=> p-Hydroxyphenyl lignin (R04007, EC 1.11.1.21). Catalysed by catalase-peroxidase: katG.
Coniferyl alcohol <=> Guaiacyl lignin (R02596, EC 1.11.1.21). Catalysed by catalase-peroxidase: katG.
Sinapyl alcohol <=> Syringyl lignin (R03919, EC 1.11.1.21). Catalysed by catalase-peroxidase: katG.
Itaconate <=> Itaconyl-CoA. ATP + Itaconate + CoA <=> ADP + Orthophosphate + Itaconyl-CoA (R02404, EC 6.2.1.5). Catalysed by succinyl-CoA synthetase alpha subunit: sucD; succinyl-CoA synthetase beta subunit: sucC.
2-Deoxy-5-keto-D-gluconic acid 6-phosphate <=> 2-Deoxy-5-keto-D-gluconic acid. 2-Deoxy-5-keto-D-gluconic acid + ATP <=> 2-Deoxy-5-keto-D-gluconic acid 6-phosphate + ADP (R05661, EC 2.7.1.92). Catalysed by 5-dehydro-2-deoxygluconokinase: iolC (RPE78_15630).
GTP <=> GMP. GTP + H2O <=> GMP + Diphosphate (R00426, EC 3.6.1.9). Catalysed by nucleoside triphosphate diphosphatase: mazG.
GDP <=> GTP. GTP + Pyruvate <=> GDP + Phosphoenolpyruvate (R00430, EC 2.7.1.40). Catalysed by pyruvate kinase: RPE78_03835, pyk.
Guanine <=> GMP. GMP + Diphosphate <=> Guanine + 5-Phospho-alpha-D-ribose 1-diphosphate (R01229, EC 2.4.2.22, 2.4.2.8). Catalysed by hypoxanthine phosphoribosyltransferase: hpt (RPE78_12510); xanthine phosphoribosyltransferase: gpt (RPE78_11105).
Xanthine <=> Xanthosine 5'-phosphate. Xanthosine 5'-phosphate + Diphosphate <=> Xanthine + 5-Phospho-alpha-D-ribose 1-diphosphate (R02142, EC 2.4.2.22, 2.4.2.8). Catalysed by hypoxanthine phosphoribosyltransferase: hpt; xanthine phosphoribosyltransferase: gpt.
Xanthosine 5'-phosphate <=> Xanthosine. Xanthosine 5'-phosphate + H2O <=> Xanthosine + Orthophosphate (R02719, EC 3.1.3.5). Catalysed by 5'/3'-nucleotidase: surE.
dGTP <=> dGMP. dGTP + H2O <=> dGMP + Diphosphate (R01855, EC 3.6.1.-). Catalysed by XTP/dITP diphosphohydrolase: rdgB (RPE78_06030).
dGTP <=> Deoxyguanosine. dGTP + H2O <=> Deoxyguanosine + Triphosphate (R01856, EC 3.1.5.1). Catalysed by dGTPase: RPE78_01015.
Deoxyguanosine <=> dGMP. dGMP + H2O <=> Deoxyguanosine + Orthophosphate (R01968, EC 3.1.3.5). Catalysed by 5'/3'-nucleotidase: surE.
Tetrahydrofolate <=> 10-Formyltetrahydrofolate. 10-Formyltetrahydrofolate + H2O <=> Formate + Tetrahydrofolate (R00944, EC 3.5.1.10). Catalysed by formyltetrahydrofolate deformylase: purU (RPE78_01835), purU (RPE78_14035).
Tetrahydrofolate <=> 10-Formyltetrahydrofolate. L-Methionyl-tRNA + 10-Formyltetrahydrofolate <=> Tetrahydrofolate + N-Formylmethionyl-tRNA (R03940, EC 2.1.2.9). Catalysed by methionyl-tRNA formyltransferase: fmt (RPE78_05145).
Tetrahydrofolate <=> 5,10-Methenyltetrahydrofolate. 5'-Phosphoribosylglycinamide + 5,10-Methenyltetrahydrofolate + H2O <=> 5'-Phosphoribosyl-N-formylglycinamide + Tetrahydrofolate (R04326, EC 2.1.2.2). Catalysed by phosphoribosylglycinamide formyltransferase 1: purN.
Thiosulfate <=> Sulfite. Thiosulfate + Cyanide ion <=> Sulfite + Thiocyanate (R01931, EC 2.8.1.1). Catalysed by thiosulfate/3-mercaptopyruvate sulfurtransferase: sseA.
Adenosine <=> Adenine. Adenosine + Orthophosphate <=> Adenine + alpha-D-Ribose 1-phosphate (R01561, EC 2.4.2.1). Catalysed by purine-nucleoside/S-methyl-5'-thioadenosine phosphorylase / adenosine deaminase: pgeF.
ATP <=> AMP. ATP + H2O <=> AMP + Diphosphate (R00087, EC 3.6.1.9). Catalysed by nucleoside triphosphate diphosphatase: mazG.
dATP <=> dADP. dATP + Pyruvate <=> dADP + Phosphoenolpyruvate (R01138, EC 2.7.1.40). Catalysed by pyruvate kinase: RPE78_03835, pyk.
dADP <=> dAMP. ATP + dAMP <=> ADP + dADP (R01547, EC 2.7.4.3). Catalysed by adenylate kinase: RPE78_03250.
dAMP <=> Deoxyadenosine. dAMP + H2O <=> Deoxyadenosine + Orthophosphate (R02088, EC 3.1.3.5). Catalysed by 5'/3'-nucleotidase: surE.
Cob(I)yrinate a,c diamide <=> Adenosyl cobyrinate a,c diamide. Cob(I)yrinate a,c diamide + ATP <=> Adenosyl cobyrinate a,c diamide + Triphosphate (R05220, EC 2.5.1.17). Catalysed by cob(I)alamin adenosyltransferase: cobO.
Hypoxanthine <=> Adenine. Adenine + H2O <=> Hypoxanthine + Ammonia (R01244, EC 3.5.4.2). Catalysed by adenine deaminase: ade (RPE78_06520).
IMP <=> Hypoxanthine. IMP + Diphosphate <=> Hypoxanthine + 5-Phospho-alpha-D-ribose 1-diphosphate (R01132, EC 2.4.2.8). Catalysed by hypoxanthine phosphoribosyltransferase: hpt.
Dimethylallyl diphosphate <=> tRNA containing 6-isopentenyladenosine. Dimethylallyl diphosphate + tRNA adenine <=> Diphosphate + tRNA containing 6-isopentenyladenosine (R01122, EC 2.5.1.75). Catalysed by tRNA dimethylallyltransferase: miaA (RPE78_13180).
D-Fructose 1-phosphate <=> Glycerone phosphate. D-Fructose 1-phosphate <=> Glycerone phosphate + D-Glyceraldehyde (R02568, EC 4.1.2.13). Catalysed by fructose-bisphosphate aldolase, class I: RPE78_13490.
CTP <=> CMP. CTP + H2O <=> CMP + Diphosphate (R00515, EC 3.6.1.9, 3.6.1.-). Catalysed by nucleoside triphosphate diphosphatase: mazG; nucleoside triphosphate pyrophosphatase: RPE78_09045.
CMP <=> Cytidine. CMP + H2O <=> Cytidine + Orthophosphate (R00511, EC 3.1.3.5). Catalysed by 5'/3'-nucleotidase: surE.
Uracil <=> Pseudouridine 5'-phosphate. Uracil + D-Ribose 5-phosphate <=> Pseudouridine 5'-phosphate + H2O (R01055, EC 4.2.1.70). Catalysed by pseudouridylate synthase: RPE78_12645.
dUDP <=> dUMP. ATP + dUMP <=> ADP + dUDP (R02098, EC 2.7.4.9). Catalysed by dTMP kinase: tmk.
D-Lysine <=> 6-Amino-2-oxohexanoate. D-Lysine + 2-Oxo acid <=> 6-Amino-2-oxohexanoate + D-Amino acid (R02851, EC 2.6.1.21). Catalysed by D-alanine transaminase: RPE78_05375.
L-Serine <=> 5,10-Methylenetetrahydromethanopterin. L-Serine + 5,6,7,8-Tetrahydromethanopterin <=> 5,10-Methylenetetrahydromethanopterin + Glycine + H2O (R09099, EC 2.1.2.1). Catalysed by glycine hydroxymethyltransferase: glyA.
Uroporphyrinogen I <=> Coproporphyrinogen I. Uroporphyrinogen I <=> Coproporphyrinogen I + 4 CO2 (R04972, EC 4.1.1.37). Catalysed by uroporphyrinogen decarboxylase: hemE.
Heme <=> Heme O. Heme + H2O + trans,trans-Farnesyl diphosphate <=> Heme O + Diphosphate (R07411, EC 2.5.1.141). Catalysed by heme o synthase: cyoE (RPE78_03900).
alpha-D-Ribose 1-phosphate <=> D-Ribose 5-phosphate (R01057, EC 5.4.2.2). Catalysed by phosphoglucomutase: RPE78_12125.
UMP <=> UTP. UTP + H2O <=> UMP + Diphosphate (R00662, EC 3.6.1.9, 3.6.1.-). Catalysed by nucleoside triphosphate diphosphatase: mazG; nucleoside triphosphate pyrophosphatase: RPE78_09045.
UMP <=> Uridine. UMP + H2O <=> Uridine + Orthophosphate (R00963, EC 3.1.3.5). Catalysed by 5'/3'-nucleotidase: surE.
UMP <=> Uracil. UMP + Diphosphate <=> Uracil + 5-Phospho-alpha-D-ribose 1-diphosphate (R00966, EC 2.4.2.9). Catalysed by uracil phosphoribosyltransferase: upp (RPE78_03720).
Thiamin diphosphate <=> Thiamin triphosphate. Thiamin diphosphate + ADP <=> Thiamin triphosphate + AMP (R11319, EC 2.7.4.3). Catalysed by adenylate kinase: RPE78_03250.

The pathway described above: Metabolic pathways - Thioclava litoralis
KEGG pathway tlb01100
